Cardiolipin Biosynthesis CL(a-13:0/i-17:0/i-12:0/i-18:0)[rac] (SMP0452750, PW470175)

Organism: Homo sapiens
Category: Metabolite Pathway / Metabolic

Summary:
Cardiolipin (CL) is an important component of the inner mitochondrial membrane where it constitutes about 20% of the total lipid composition. It is essential for the optimal function of numerous enzymes that are involved in mitochondrial energy metabolism (Wikipedia). Cardiolipin biosynthesis occurs mainly in the mitochondria, but there also exists an alternative synthesis route for CDP-diacylglycerol that takes place in the endoplasmic reticulum. This second route may supplement this pathway. All membrane-localized enzymes are coloured dark green in the image. First, dihydroxyacetone phosphate (or glycerone phosphate) from glycolysis is used by the cytosolic enzyme glycerol-3-phosphate dehydrogenase [NAD(+)] to synthesize sn-glycerol 3-phosphate. Second, the mitochondrial outer membrane enzyme glycerol-3-phosphate acyltransferase esterifies an acyl-group to the sn-1 position of sn-glycerol 3-phosphate to form 1-acyl-sn-glycerol 3-phosphate (lysophosphatidic acid or LPA). Third, the enzyme 1-acyl-sn-glycerol-3-phosphate acyltransferase converts LPA into phosphatidic acid (PA or 1,2-diacyl-sn-glycerol 3-phosphate) by esterifying an acyl-group to the sn-2 position of the glycerol backbone. PA is then transferred to the inner mitochondrial membrane to continue cardiolipin synthesis. Fourth, magnesium-dependent phosphatidate cytidylyltransferase catalyzes the conversion of PA into CDP-diacylglycerol. Fifth, CDP-diacylglycerol--glycerol-3-phosphate 3-phosphatidyltransferase synthesizes phosphatidylglycerophosphate (PGP). Sixth, phosphatidylglycerophosphatase and protein-tyrosine phosphatase dephosphorylates PGP to form phosphatidylglycerol (PG). Last, cardiolipin synthase catalyzes the synthesis of cardiolipin by transferring a phosphatidyl group from a second CDP-diacylglycerol to PG. It requires a divalent metal cation cofactor.

Proteins:
Glycerol-3-phosphate dehydrogenase [NAD(+)], cytoplasmic (GPD1, P21695); 1-Acyl-sn-glycerol-3-phosphate acyltransferase epsilon (AGPAT5, Q9NUQ2); Phosphatidate cytidylyltransferase 2 (CDS2, O95674); CDP-diacylglycerol--glycerol-3-phosphate 3-phosphatidyltransferase, mitochondrial (PGS1, Q32NB8); Phosphatidylglycerophosphatase and protein-tyrosine phosphatase 1 (PTPMT1, Q8WUK0); Cardiolipin synthase (CRLS1, Q9UJA2); Glycerol-3-phosphate acyltransferase

Genes in the diagram:
GPAM

Metabolites:
Anteisotridecanoyl-CoA; CDP-DG(a-13:0/i-17:0); CDP-DG(i-12:0/i-18:0); Coenzyme A; Cytidine monophosphate; Cytidine triphosphate; Dihydroxyacetone phosphate; Glycerol 3-phosphate; Hydrogen Ion; Isoheptadecanoyl-CoA; LysoPA(a-13:0/0:0); NAD; NADH; PA(a-13:0/i-17:0); PG(16:0/16:0); PGP(a-13:0/i-17:0); Phosphate; Pyrophosphate; Water

Reactions among these elements:
1. Dihydroxyacetone phosphate + NADH => Glycerol 3-phosphate + NAD; catalyst: Glycerol-3-phosphate dehydrogenase [NAD(+)], cytoplasmic (GPD1)
2. Anteisotridecanoyl-CoA + Glycerol 3-phosphate => Coenzyme A + LysoPA(a-13:0/0:0); catalyst: Glycerol-3-phosphate acyltransferase (GPAM)
3. LysoPA(a-13:0/0:0) + Isoheptadecanoyl-CoA => PA(a-13:0/i-17:0) + Coenzyme A; catalyst: 1-Acyl-sn-glycerol-3-phosphate acyltransferase epsilon (AGPAT5)
4. Cytidine triphosphate + PA(a-13:0/i-17:0) => Pyrophosphate + CDP-DG(a-13:0/i-17:0); catalyst: Phosphatidate cytidylyltransferase 2 (CDS2)
5. CDP-DG(a-13:0/i-17:0) + Glycerol 3-phosphate => PGP(a-13:0/i-17:0) + Cytidine monophosphate; catalyst: CDP-diacylglycerol--glycerol-3-phosphate 3-phosphatidyltransferase, mitochondrial (PGS1)

References:
PMID 16678169, PMID 21173190, PMID 22409430, PMID 18238778, PMID 16460752, PMID 24549054, PMID 7772607, PMID 14702039, PMID 17974005